Integrated stress response (ISR) signaling pathway - Bifidobacterium animalis subsp. lactis AD011
KEGG pathway bla04156
Organism: Bifidobacterium animalis subsp. lactis AD011 (Prokaryotes > Bacteria > Actinomycetota > Bifidobacterium)
Derived from the reference map by orthology, which does not show that the pathway is active here.
Class: Cellular Processes > Cell growth and death

Genes:
* BLA_t0014: tRNA-Met [K14230]
* BLA_t0023: tRNA-Met [K14230]
* BLA_t0028: tRNA-Met [K14230]
* dnaK (BLA_0899): chaperone protein DnaK [K04043]
* groL (BLA_1183): chaperonin GroL [K04077; EC 5.6.1.7]
